One subsystem of SRR9220025.asm1 (Gibbons-Lab/2021_microbiome_course_data), a genome-scale metabolic model of an organism or community that the file does not name: 104 reactions and 90 genes.
The model file names no subsystems; reactions are grouped by the subsystem or pathway that their identifiers have in BiGG, VMH, KEGG or MetaCyc, so a group may be only a fragment of its pathway.

1. S-Propane-1,2-diol facilitated transport
   (S)-Propane-1,2-diol [extracellular space] <-> (S)-Propane-1,2-diol [cytosol]
   Genes: k141_55_8

2. Alpha-amylase (periplasm)
   1,4-alpha-D-glucan -> Maltohexaose  (periplasm)
   Genes: k141_50_180

3. Arbutin 6-phosphate glucohydrolase, EC 3.2.1.86
   Arbutin 6-phosphate + H2O -> D-Glucose 6-phosphate + Hydroquinone  (cytosol)
   Genes: k141_9_185 or k141_9_186 or (k141_9_185 and k141_9_186)

4. Phosphoglucomutase, EC 5.4.2.2, 5.4.2.5, 5.4.2.8
   D-Glucose 1-phosphate <-> D-Glucose 6-phosphate  (cytosol)
   Genes: k141_17_6 or k141_62_21 or k141_65_100 or k141_9_182

5. N-acetylmuramate 6-phosphate hydrolase, EC 4.2.1.126
   N-acetylmuramate 6-phosphate + H2O -> N-Acetyl-D-glucosamine 6-phosphate + D-Lactate  (cytosol)
   Genes: k141_40_29

6. N-acetylglucosamine-6-phosphate deacetylase, EC 3.5.1.25
   N-Acetyl-D-glucosamine 6-phosphate + H2O -> Acetate + D-Glucosamine 6-phosphate  (cytosol)
   Genes: k141_28_6

7. Glucosamine-6-phosphate deaminase, EC 3.5.99.6
   D-Glucosamine 6-phosphate + H2O -> D-Fructose 6-phosphate + Ammonium  (cytosol)
   Genes: k141_60_21

8. Allulose 6-phosphate epimerase, EC 5.1.3.-
   Allulose 6-phosphate <-> D-Fructose 6-phosphate  (cytosol)
   Genes: k141_10_7

9. D-fructose 6-phosphate phosphatase
   D-Fructose 6-phosphate + H2O -> D-Fructose + Phosphate  (cytosol)
   Genes: k141_37_78 or k141_47_16

10. Hexokinase (D-fructose:ATP), EC 2.7.1.1, 2.7.1.4
   ATP + D-Fructose -> ADP + D-Fructose 6-phosphate + H+  (cytosol)
   Genes: k141_10_64 or k141_17_57 or k141_37_33 or k141_55_57

11. Mannose-6-phosphate isomerase, EC 5.3.1.8
   D-Mannose 6-phosphate <-> D-Fructose 6-phosphate  (cytosol)
   Genes: k141_10_63

12. Sorbitol-6-phosphate dehydrogenase, EC 1.1.1.140
   NAD+ + D-Sorbitol 6-phosphate <-> D-Fructose 6-phosphate + H+ + NADH  (cytosol)
   Genes: k141_50_38 or k141_53_3

13. N-acetylmannosamine 6-phosphate epimerase, EC 5.1.3.9
   N-Acetyl-D-mannosamine 6-phosphate <-> N-Acetyl-D-glucosamine 6-phosphate  (cytosol)
   Genes: k141_10_144

14. Adenosine hydrolase, EC 3.2.2.1, 3.2.2.7, 3.2.2.8
   Adenosine + H2O -> Adenine + D-Ribose  (cytosol)
   Genes: k141_37_55

15. Ribokinase, EC 2.7.1.15
   ATP + D-Ribose -> ADP + H+ + Alpha-D-Ribose 5-phosphate  (cytosol)
   Genes: k141_10_64 or k141_52_35

16. Phosphopentomutase, EC 5.4.2.2, 5.4.2.7
   Alpha-D-Ribose 1-phosphate <-> Alpha-D-Ribose 5-phosphate  (cytosol)
   Genes: k141_17_6 or k141_53_97 or k141_62_21 or k141_9_182

17. Ribose 5-phosphate phosphatase
   H2O + Alpha-D-Ribose 5-phosphate -> Phosphate + D-Ribose  (cytosol)
   Genes: k141_37_78 or k141_47_16

18. Alcohol dehydrogenase (butanol), EC 1.1.1.-
   Butanol + NAD+ <-> Butanal + H+ + NADH  (cytosol)
   Genes: k141_65_55

19. Aldehyde dehydrogenase (butanal, NAD)
   Butanal + H2O + NAD+ -> Butyrate (n-C4:0) + 2 H+ + NADH  (cytosol)
   Genes: k141_55_20

20. Aldehyde dehydrogenase (phenylacetaldehyde, NAD), EC 1.2.1.39, 1.2.1.5
   H2O + NAD+ + Phenylacetaldehyde <-> 2 H+ + NADH + Phenylacetic acid  (cytosol)
   Genes: k141_55_20

21. Phenylacetate-CoA ligase, EC 6.2.1.30
   ATP + CoA + Phenylacetic acid -> AMP + Phenylacetyl-CoA + Diphosphate  (cytosol)

22. Allose kinase, EC 2.7.1.55
   D-Allose + ATP -> ADP + D-Allose 6-phosphate + H+  (cytosol)

23. Allose 6-phosphate isomerase, EC 5.3.1.6
   D-Allose 6-phosphate <-> Allulose 6-phosphate  (cytosol)
   Genes: k141_9_42

24. Allantoate amidohydrolase, EC 3.5.3.9
   Allantoate + 2 H2O + 2 H+ -> CO2 + 2 Ammonium + (-)-Ureidoglycolate  (cytosol)

25. N-acetyl-D-mannosamine kinase, EC 2.7.1.60
   N-Acetyl-D-mannosamine + ATP -> N-Acetyl-D-mannosamine 6-phosphate + ADP + H+  (cytosol)
   Genes: k141_37_33 or k141_39_84

26. L-fucose isomerase, EC 5.3.1.3
   D Arabinose <-> D-Ribulose  (cytosol)
   Genes: k141_10_10

27. Arginine deiminase, EC 3.5.3.6
   L-Arginine + H2O -> L-Citrulline + Ammonium  (cytosol)
   Genes: k141_39_61

28. L-ascorbate 6-phosphate lactonase, EC 3.1.1.-
   L-ascorbate-6-phosphate + H2O -> 3-keto-L-gulonate-6-phosphate + H+  (cytosol)
   Genes: k141_28_8

29. 3-keto-L-gulonate 6-phosphate decarboxylase, EC 4.1.1.85
   3-keto-L-gulonate-6-phosphate + H+ -> CO2 + L-Xylulose 5-phosphate  (cytosol)
   Genes: k141_28_12

30. L-xylulose 5-phosphate 3-epimerase, EC 5.-.-.-, 5.1.3.22
   L-Xylulose 5-phosphate -> L-Ribulose 5-phosphate  (cytosol)
   Genes: k141_28_13

31. L-ribulose-phosphate 4-epimerase, EC 5.1.3.4
   L-Ribulose 5-phosphate <-> D-Xylulose 5-phosphate  (cytosol)
   Genes: k141_14_114 or k141_28_14

32. 6-phospho-beta-glucosidase
   6-Phospho-beta-D-glucosyl-(1,4)-D-glucose + H2O -> D-Glucose 6-phosphate + D-Glucose  (cytosol)
   Genes: k141_4_81 or k141_9_185 or k141_9_186

33. Cytidine hydrolase, EC 3.2.2.3, 3.2.2.8
   Cytidine + H2O -> Cytosine + D-Ribose  (cytosol)
   Genes: k141_37_55

34. 2,3-diaminopropionate amonnia lyase, EC 4.3.1.15
   2,3-diaminopropionate + H2O + H+ -> 2 Ammonium + Pyruvate  (cytosol)

35. Diacetylchitobiose-6-phosphate hydrolase
   Diacetylchitobiose-6-phosphate + H2O -> N-Acetyl-D-glucosamine 6-phosphate + N-Acetyl-D-glucosamine  (cytosol)
   Genes: k141_9_186

36. Dihydroxyacetone phosphotransferase, EC 2.7.1.121
   Dihydroxyacetone + Phosphoenolpyruvate -> Dihydroxyacetone phosphate + Pyruvate  (cytosol)
   Genes: (k141_65_89 and k141_65_90) or (k141_65_89 and k141_65_90 and k141_7_7 and k141_7_8) or (k141_65_88 and k141_65_89 and k141_65_90 and k141_7_7 and k141_7_8)

37. L-fuculose 1-phosphate aldolase, EC 4.1.2.17
   L-Fuculose 1-phosphate <-> Dihydroxyacetone phosphate + L-Lactaldehyde  (cytosol)
   Genes: k141_10_9

38. Glycerol-3-phosphate dehydrogenase (NADP), EC 1.1.1.94
   Glycerol 3-phosphate + NADP+ <-> Dihydroxyacetone phosphate + H+ + NADPH  (cytosol)
   Genes: k141_37_7 or k141_4_32

39. Rhamnulose-1-phosphate aldolase, EC 4.1.2.19
   L-Rhamnulose 1-phosphate <-> Dihydroxyacetone phosphate + L-Lactaldehyde  (cytosol)
   Genes: k141_10_11

40. Tagatose-bisphosphate aldolase, EC 4.1.2.40
   D-Tagatose 1,6-biphosphate <-> Dihydroxyacetone phosphate + Glyceraldehyde 3-phosphate  (cytosol)
   Genes: k141_10_125 or k141_37_153 or k141_53_80

41. Glyceraldehyde-3-phosphate phosphatase
   Glyceraldehyde 3-phosphate + H2O -> D-Glyceraldehyde + Phosphate  (cytosol)
   Genes: k141_47_16

42. Alcohol dehydrogenase (glycerol), EC 1.1.1.21, 1.1.1.72
   D-Glyceraldehyde + H+ + NADH <-> Glycerol + NAD+  (cytosol)
   Genes: k141_40_66 or k141_65_21 or k141_65_55

43. Glycerol kinase, EC 2.7.1.30
   ATP + Glycerol -> ADP + Glycerol 3-phosphate + H+  (cytosol)
   Genes: k141_14_27 or k141_55_6

44. Glycerol-3-phosphatase, EC 3.1.3.2, 3.1.3.21
   Glycerol 3-phosphate + H2O -> Glycerol + Phosphate  (cytosol)
   Genes: k141_4_8

45. Lactaldehyde dehydrogenase, EC 1.2.1.22
   H2O + L-Lactaldehyde + NAD+ -> 2 H+ + L-Lactate + NADH  (cytosol)
   Genes: k141_55_20

46. Deoxyribokinase, EC 2.7.1.15
   ATP + Deoxyribose -> 2-Deoxy-D-ribose 5-phosphate + ADP + H+  (cytosol)
   Genes: k141_10_64 or k141_52_35

47. Deoxyribose-phosphate aldolase, EC 4.1.2.4
   2-Deoxy-D-ribose 5-phosphate -> Acetaldehyde + Glyceraldehyde 3-phosphate  (cytosol)
   Genes: k141_53_103

48. Aldehyde dehydrogenase (acetaldehyde, NAD), EC 1.2.1.3, 1.2.1.5
   Acetaldehyde + H2O + NAD+ -> Acetate + 2 H+ + NADH  (cytosol)
   Genes: k141_55_20

49. Aldehyde dehydrogenase (acetaldehyde, NADP), EC 1.2.1.-, 1.2.1.4, 1.2.1.5
   Acetaldehyde + H2O + NADP+ -> Acetate + 2 H+ + NADPH  (cytosol)
   Genes: k141_50_228 or k141_55_20

50. Phosphopentomutase 2 (deoxyribose), EC 5.4.2.7
   2-Deoxy-D-ribose 1-phosphate <-> 2-Deoxy-D-ribose 5-phosphate  (cytosol)
   Genes: k141_53_97

51. D-fructose 1-phosphate phosphatase
   D-Fructose 1-phosphate + H2O -> D-Fructose + Phosphate  (cytosol)
   Genes: k141_37_78 or k141_47_16

52. L-fucose isomerase, EC 5.3.1.3
   L-Fucose <-> L-fuculose  (cytosol)
   Genes: k141_10_10

53. L-fuculokinase, EC 2.7.1.51
   ATP + L-fuculose -> ADP + L-Fuculose 1-phosphate + H+  (cytosol)

54. Beta-fructofuranosidase, EC 3.2.1.26
   H2O + Sucrose 6-phosphate -> D-Fructose + D-Glucose 6-phosphate  (cytosol)
   Genes: k141_52_86

55. Fructose-1-phosphate kinase, EC 2.7.1.56
   ATP + D-Fructose 1-phosphate -> ADP + D-Fructose 1,6-bisphosphate + H+  (cytosol)
   Genes: k141_10_126 or k141_17_21 or k141_52_35

56. A-galactosidase (melibiose), EC 3.2.1.22
   H2O + Melibiose -> D-Galactose + D-Glucose  (cytosol)
   Genes: k141_17_43 or k141_50_180

57. Galactokinase, EC 2.7.1.6
   ATP + D-Galactose <-> ADP + Alpha-D-Galactose 1-phosphate + H+  (cytosol)
   Genes: k141_62_42 or k141_65_60

58. Gamma-glutamyl-gamma-aminobutyric acid hydrolase, EC 3.5.1.94
   Gamma-glutamyl-gamma aminobutyric acid + H2O -> 4-Aminobutanoate + L-Glutamate  (cytosol)
   Genes: k141_37_92

59. Gamma glutamyl putrescine synthase, EC 6.3.1.11
   ATP + L-Glutamate + Putrescine -> ADP + Gamma-glutamyl-putrescine + H+ + Phosphate  (cytosol)
   Genes: k141_37_164

60. Gamma glutamyl putrescine oxidase
   Gamma-glutamyl-putrescine + H2O + O2 -> Gamma-glutamyl-gamma-butyraldehyde + Hydrogen peroxide + Ammonium  (cytosol)

61. Galactitol-1-phosphate dehydrogenase, EC 1.1.1.251
   Galactitol 1-phosphate + NAD+ <-> H+ + NADH + D-Tagatose 6-phosphate  (cytosol)
   Genes: k141_52_12

62. Phosphofructokinase, EC 2.7.1.11, 2.7.1.144, 2.7.1.56
   ATP + D-Tagatose 6-phosphate -> ADP + H+ + D-Tagatose 1,6-biphosphate  (cytosol)
   Genes: k141_10_126 or k141_17_21 or k141_7_51

63. 3-hydroxyadipyl-CoA dehydrogenase (NAD+), EC 1.1.1.157, 1.1.1.35
   (3S)-3-Hydroxyadipyl-CoA + NAD+ <-> H+ + NADH + 3-Oxoadipyl-CoA  (cytosol)

64. Hydroxypyruvate reductase (NADH), EC 1.1.1.26, 1.1.1.29, 1.1.1.81
   H+ + Hydroxypyruvate + NADH -> (R)-Glycerate + NAD+  (cytosol)
   Genes: k141_14_123 or k141_35_117 or k141_50_121 or k141_52_13

65. Tartronate semialdehyde reductase, EC 1.1.1.60
   2-Hydroxy-3-oxopropanoate + H+ + NADH <-> (R)-Glycerate + NAD+  (cytosol)
   Genes: k141_7_11

66. Myo-Inositol:oxygen oxidoreductase, EC 1.13.99.1
   Myo-Inositol + O2 <-> D-Glucuronate + H2O + H+  (cytosol)

67. Glucuronate isomerase (D-glucuronate), EC 5.3.1.12
   D-Glucuronate <-> D-Fructuronate  (cytosol)

68. Mannonate oxidoreductase, EC 1.1.1.57
   D-Mannonate + NAD+ <-> D-Fructuronate + H+ + NADH  (cytosol)

69. B-galactosidase, EC 3.2.1.108, 3.2.1.23
   H2O + Lactose -> D-Galactose + D-Glucose  (cytosol)
   Genes: k141_17_44 or k141_17_55

70. B-galactosidase, EC 3.2.1.108, 3.2.1.23
   H2O + Lactose -> D-Galactose + D-Glucose  (periplasm)
   Genes: k141_17_55

71. 2-O-alpha-mannosyl-6-phosphate-D-glycerate hydrolase, EC 3.2.1.170
   H2O + 2(alpha-D-Mannosyl-6-phosphate)-D-glycerate -> (R)-Glycerate + D-Mannose 6-phosphate  (cytosol)
   Genes: k141_55_56

72. Mannose 6-phosphate phosphatase
   H2O + D-Mannose 6-phosphate -> D-Mannose + Phosphate  (cytosol)
   Genes: k141_37_78 or k141_47_16

73. Hexokinase (D-mannose:ATP), EC 2.7.1.1, 2.7.1.7
   ATP + D-Mannose -> ADP + H+ + D-Mannose 6-phosphate  (cytosol)
   Genes: k141_37_33

74. Phosphomannomutase, EC 5.4.2.8
   D-Mannose 1-phosphate <-> D-Mannose 6-phosphate  (cytosol)
   Genes: k141_17_6 or k141_62_21 or k141_9_182

75. Maltodextrin glucosidase (maltoheptaose), EC 3.2.1.20
   H2O + Maltoheptaose -> D-Glucose + Maltohexaose  (cytosol)
   Genes: k141_30_68 or k141_50_180

76. Maltodextrin glucosidase (maltohexaose), EC 3.2.1.20
   H2O + Maltohexaose -> D-Glucose + Maltopentaose  (cytosol)
   Genes: k141_30_68 or k141_50_180

77. Maltodextrin glucosidase (maltopentaose), EC 3.2.1.20, 3.2.1.74
   H2O + Maltopentaose -> D-Glucose + Maltotetraose  (cytosol)
   Genes: k141_30_68 or k141_50_180

78. Maltodextrin glucosidase (maltotetraose)
   H2O + Maltotetraose -> D-Glucose + Maltotriose  (cytosol)
   Genes: k141_30_68 or k141_50_180

79. Maltodextrin glucosidase (maltotriose), EC 3.2.1.20
   H2O + Maltotriose -> D-Glucose + Maltose  (cytosol)
   Genes: k141_30_68 or k141_50_180

80. Maltose trehalose isomerase, EC 5.4.99.16
   Trehalose <-> Maltose  (cytosol)
   Genes: k141_30_68 or k141_65_128

81. D-mannonate hydrolyase, EC 4.2.1.8
   D-Mannonate -> 2-Dehydro-3-deoxy-D-gluconate + H2O  (cytosol)

82. 2-dehydro-3-deoxygluconokinase, EC 2.7.1.178, 2.7.1.45
   2-Dehydro-3-deoxy-D-gluconate + ATP -> 2-Dehydro-3-deoxy-D-gluconate 6-phosphate + ADP + H+  (cytosol)
   Genes: k141_10_158

83. 2-Oxobutanoate formate lyase, EC 2.3.1.54
   2-Oxobutanoate + CoA -> Formate + Propanoyl-CoA  (cytosol)
   Genes: k141_52_131 or k141_52_132 or (k141_52_131 and k141_52_132)

84. Propanoyl-CoA:NADP+ 2-oxidoreductase, EC 1.3.1.-, 1.3.1.84
   NADP+ + Propanoyl-CoA <-> H+ + NADPH + Propenoyl-CoA  (cytosol)
   Genes: k141_40_66

85. Phosphate acetyltransferase, EC 2.3.1.222, 2.3.1.8
   Phosphate + Propanoyl-CoA -> CoA + Propanoyl phosphate  (cytosol)
   Genes: k141_40_48

86. Propionate kinase, EC 2.7.2.15
   ADP + Propanoyl phosphate <-> ATP + Propionate (n-C3:0)  (cytosol)
   Genes: k141_56_3

87. Phosphoglycolate phosphatase, EC 3.1.3.18
   2-Phosphoglycolate + H2O -> Glycolate + Phosphate  (cytosol)
   Genes: k141_47_16 or k141_4_8 or k141_65_100

88. Glycolate oxidase
   Glycolate + Ubiquinone-8 -> Glyoxylate + Ubiquinol-8  (cytosol)
   Genes: k141_37_107

89. Glycolate oxidase
   Glycolate + Menaquinone 8 -> Glyoxylate + Menaquinol 8  (cytosol)
   Genes: k141_37_107

90. Glycolate oxidase
   2-Demethylmenaquinone 8 + Glycolate -> 2-Demethylmenaquinol 8 + Glyoxylate  (cytosol)
   Genes: k141_37_107

91. Propane-1,2-diol:NADP+ 1-oxidoreductase, EC 1.1.1
   H+ + D-Lactaldehyde + NADPH -> (R)-Propane-1,2-diol + NADP+  (cytosol)
   Genes: k141_39_47 or k141_52_53

92. L-rhamnose isomerase, EC 5.3.1.14
   L-Rhamnose <-> L-Rhamnulose  (cytosol)

93. Rhamnulokinase, EC 2.7.1.5
   ATP + L-Rhamnulose -> ADP + H+ + L-Rhamnulose 1-phosphate  (cytosol)
   Genes: k141_10_11

94. Ribulose-5-Phosphate Phosphatase
   H2O + D-Ribulose 5-phosphate -> Phosphate + D-Ribulose  (cytosol)
   Genes: k141_47_16

95. Sucrose hydrolyzing enzyme, EC 2.4.1.10, 2.4.1.4, 2.4.1.9, 3.2.1.10, 3.2.1.20, 3.2.1.26, 3.2.1.48
   H2O + Sucrose -> D-Fructose + D-Glucose  (cytosol)
   Genes: k141_30_68 or k141_50_136 or k141_52_86

96. Trehalose-6-phosphate hydrolase, EC 3.2.1.122, 3.2.1.93
   H2O + Alpha,alpha'-Trehalose 6-phosphate -> D-Glucose 6-phosphate + D-Glucose  (cytosol)
   Genes: k141_30_68 or k141_65_128

97. UDP-N-acetyl-D-glucosamine pyrophosphohydrolase (periplasm), EC 3.6.1.45
   H2O + UDP-N-acetyl-D-glucosamine -> N-Acetyl-D-glucosamine 1-phosphate + 2 H+ + UMP  (periplasm)
   Genes: k141_40_2

98. N-acetyl-D-glucosamine 1-phosphatase (periplasm), EC 3.1.3.10
   N-Acetyl-D-glucosamine 1-phosphate + H2O -> N-Acetyl-D-glucosamine + Phosphate  (periplasm)

99. UDPglucose 4-epimerase, EC 5.1.3.2
   UDPglucose <-> UDPgalactose  (cytosol)
   Genes: k141_35_108 or k141_39_78 or k141_9_165

100. Uridine hydrolase, EC 3.2.2.3
   H2O + Uridine -> D-Ribose + Uracil  (cytosol)
   Genes: k141_37_55

101. Xylulokinase, EC 2.7.1.17
   ATP + D-Xylulose -> ADP + H+ + D-Xylulose 5-phosphate  (cytosol)
   Genes: k141_14_27

102. 5-dehydro-D-gluconate reductase, EC 1.1.1.69
   5-Dehydro-D-gluconate + H+ + NADPH -> D-Gluconate + NADP+  (cytosol)
   Genes: k141_39_36

103. 5-keto-D-gluconate 5-reductase
   D-Gluconate + NAD+ <-> 5-Dehydro-D-gluconate + H+ + NADH  (cytosol)
   Genes: k141_39_36

104. Gluconokinase, EC 2.7.1.12
   ATP + D-Gluconate -> 6-Phospho-D-gluconate + ADP + H+  (cytosol)
   Genes: k141_14_27

Subsystem: Alternate Carbon Metabolism